YH_bin_32_pep (JianfengLiu1/Biohydrogen_GEMs_iMeta): Purine and Pyrimidine Biosynthesis
Organism: an organism or community that the file does not name
23 reactions and 21 genes.
The model file names no subsystems; reactions are grouped by the subsystem or pathway that their identifiers have in BiGG, VMH, KEGG or MetaCyc, so a group may be only a fragment of its pathway.

1. Adenylosuccinate synthase, EC 6.3.4.4
   L-Aspartate + GTP + IMP → N6-(1,2-Dicarboxyethyl)-AMP + GDP + 2 H+ + Phosphate  (cytosol)
   Genes: YH_bin_32_GM001545

2. Adenylsuccinate lyase, EC 4.3.2.2
   N6-(1,2-Dicarboxyethyl)-AMP ⇌ AMP + Fumarate  (cytosol)
   Genes: YH_bin_32_GM000480

3. Adenylosuccinate lyase, EC 4.3.2.2
   (S)-2-[5-Amino-1-(5-phospho-D-ribosyl)imidazole-4-carboxamido]succinate ⇌ 5-Amino-1-(5-Phospho-D-ribosyl)imidazole-4-carboxamide + Fumarate  (cytosol)
   Genes: YH_bin_32_GM000480

4. Phosphoribosylaminoimidazolecarboxamide formyltransferase, EC 2.1.2.3
   10-Formyltetrahydrofolate + 5-Amino-1-(5-Phospho-D-ribosyl)imidazole-4-carboxamide ⇌ 5-Formamido-1-(5-phospho-D-ribosyl)imidazole-4-carboxamide + 5,6,7,8-Tetrahydrofolate  (cytosol)
   Genes: YH_bin_32_GM000476

5. IMP cyclohydrolase, EC 2.1.2.3, 3.5.4.10
   H2O + IMP ⇌ 5-Formamido-1-(5-phospho-D-ribosyl)imidazole-4-carboxamide  (cytosol)
   Genes: YH_bin_32_GM000476

6. Phosphoribosylglycinamide formyltransferase, EC 2.1.2.2
   10-Formyltetrahydrofolate + N1-(5-Phospho-D-ribosyl)glycinamide ⇌ N2-Formyl-N1-(5-phospho-D-ribosyl)glycinamide + H+ + 5,6,7,8-Tetrahydrofolate  (cytosol)
   Genes: YH_bin_32_GM000477

7. Phosphoribosylformylglycinamidine synthase, EC 6.3.5.3
   ATP + N2-Formyl-N1-(5-phospho-D-ribosyl)glycinamide + L-Glutamine + H2O → ADP + 2-(Formamido)-N1-(5-phospho-D-ribosyl)acetamidine + L-Glutamate + 2 H+ + Phosphate  (cytosol)
   Genes: YH_bin_32_GM002123

8. Phosphoribosylaminoimidazole synthase, EC 6.3.3.1
   ATP + 2-(Formamido)-N1-(5-phospho-D-ribosyl)acetamidine → ADP + 5-amino-1-(5-phospho-D-ribosyl)imidazole + H+ + Phosphate  (cytosol)
   Genes: YH_bin_32_GM000478

9. Phosphoribosylaminoimidazole carboxylase, EC 6.3.4.18
   5-amino-1-(5-phospho-D-ribosyl)imidazole + ATP + Bicarbonate → 5-phosphoribosyl-5-carboxyaminoimidazole + ADP + H+ + Phosphate  (cytosol)
   Genes: YH_bin_32_GM002415

10. Phosphoribosylaminoimidazole carboxylase (mutase rxn), EC 5.4.99.18
   5-amino-1-(5-phospho-D-ribosyl)imidazole-4-carboxylate ⇌ 5-phosphoribosyl-5-carboxyaminoimidazole  (cytosol)
   Genes: YH_bin_32_GM002415

11. Aspartate carbamoyltransferase, EC 2.1.3.2
   L-Aspartate + Carbamoyl phosphate → N-Carbamoyl-L-aspartate + H+ + Phosphate  (cytosol)
   Genes: YH_bin_32_GM000631

12. Dihydroorotase, EC 3.5.2.3
   (S)-Dihydroorotate + H2O ⇌ N-Carbamoyl-L-aspartate + H+  (cytosol)
   Genes: YH_bin_32_GM000629

13. CTP synthase (glutamine), EC 6.3.4.2
   ATP + L-Glutamine + H2O + UTP → ADP + CTP + L-Glutamate + 2 H+ + Phosphate  (cytosol)
   Genes: YH_bin_32_GM000915 or YH_bin_32_GM000916

14. Dihydroorotic acid (menaquinone-8)
   (S)-Dihydroorotate + Menaquinone 8 → Menaquinol 8 + Orotate  (cytosol)
   Genes: YH_bin_32_GM000627 and YH_bin_32_GM000628

15. Orotate phosphoribosyltransferase, EC 2.4.2.10
   Orotidine 5'-phosphate + Diphosphate ⇌ Orotate + 5-Phospho-alpha-D-ribose 1-diphosphate  (cytosol)
   Genes: YH_bin_32_GM000625

16. Glutamine phosphoribosyldiphosphate amidotransferase, EC 2.4.2.14
   L-Glutamine + H2O + 5-Phospho-alpha-D-ribose 1-diphosphate → L-Glutamate + Diphosphate + 5-Phospho-beta-D-ribosylamine  (cytosol)
   Genes: YH_bin_32_GM000479 or YH_bin_32_GM000701

17. Phosphoribosylglycinamide synthase, EC 6.3.4.13
   ATP + Glycine + 5-Phospho-beta-D-ribosylamine ⇌ ADP + N1-(5-Phospho-D-ribosyl)glycinamide + H+ + Phosphate  (cytosol)
   Genes: YH_bin_32_GM000475

18. Dihydoorotic acid dehydrogenase  irreversible, EC 1.3.99.11
   (S)-Dihydroorotate + O2 → Hydrogen peroxide + Orotate  (cytosol)
   Genes: YH_bin_32_GM000627

19. IMP dehydrogenase, EC 1.1.1.205
   H2O + IMP + Nicotinamide adenine dinucleotide → H+ + Nicotinamide adenine dinucleotide - reduced + Xanthosine 5'-phosphate  (cytosol)
   Genes: YH_bin_32_GM001429

20. GMP synthase, EC 6.3.5.2
   ATP + Ammonium + Xanthosine 5'-phosphate → AMP + GMP + 2 H+ + Diphosphate  (cytosol)

21. Guanylate kinase  GMPdATP, EC 2.7.4.8
   DATP + GMP ⇌ DADP + GDP  (cytosol)
   Genes: YH_bin_32_GM001736

22. Orotidine-5'-phosphate decarboxylase, EC 4.1.1.23
   H+ + Orotidine 5'-phosphate → CO2 + UMP  (cytosol)
   Genes: YH_bin_32_GM000626

23. Phosphoribosylaminoimidazolesuccinocarboxamide synthase, EC 6.3.2.6
   5-amino-1-(5-phospho-D-ribosyl)imidazole-4-carboxylate + L-Aspartate + ATP → (S)-2-[5-Amino-1-(5-phospho-D-ribosyl)imidazole-4-carboxamido]succinate + ADP + H+ + Phosphate  (cytosol)
   Genes: YH_bin_32_GM001309